SRR9206407.asm1 (Gibbons-Lab/2021_microbiome_course_data): Fructose and mannose metabolism
Organism: an organism or community that the file does not name
8 reactions and 8 genes.
The model file names no subsystems; reactions are grouped by the subsystem or pathway that their identifiers have in BiGG, VMH, KEGG or MetaCyc, so a group may be only a fragment of its pathway.

1. A6PAG
   ATP + D-Galactose -> ADP + D-Galactose 6-phosphate + H+  (cytosol)
   Genes: k141_54_3

2. A6PAG2
   ATP + Beta D-Galactose -> ADP + D-Galactose 6-phosphate + H+  (cytosol)
   Genes: k141_54_3

3. CD6P
   CTP + D-Fructose 6-phosphate -> CDP + D-Fructose 1,6-bisphosphate + H+  (cytosol)
   Genes: k141_66_84

4. D Fructose 1 phosphate D glyceraldehyde 3 phosphate lyase, EC 4.1.2.13
   D-Fructose 1-phosphate <-> Dihydroxyacetone phosphate + D-Glyceraldehyde  (cytosol)
   Genes: k141_31_51

5. ID6P
   D-Fructose 6-phosphate + ITP -> D-Fructose 1,6-bisphosphate + H+ + IDP  (cytosol)
   Genes: k141_66_84

6. Mannose 1 phosphate guanylyltransferase, EC 2.7.7.13
   GTP + H+ + D-Mannose 1-phosphate -> GDP-D-mannose + Diphosphate  (cytosol)
   Genes: k141_35_45 or k141_50_29

7. D sorbitol dehydrogenase  D fructose producing, EC 1.1.1.14, 1.1.1.15
   Nicotinamide adenine dinucleotide + D-Sorbitol -> D-Fructose + H+ + Nicotinamide adenine dinucleotide - reduced  (cytosol)
   Genes: k141_13_4 or k141_61_272 or k141_65_7

8. UTP:D-fructose-6-phosphate 1-phosphotransferase EC:2.7.1.11
   D-Fructose 6-phosphate + UTP -> D-Fructose 1,6-bisphosphate + H+ + UDP  (cytosol)
   Genes: k141_66_84